Pathway: Chloroalkane and chloroalkene degradation - Streptococcus thermophilus LMD-9
KEGG pathway ste00625
Organism: Streptococcus thermophilus LMD-9 (Prokaryotes > Bacteria > Bacilli > Streptococcus)
The steps and any description are KEGG's general ones. This genome's genes are matched to them by orthology.
Class: Metabolism > Xenobiotics biodegradation and metabolism

## Reactions
* trans-3-Chloro-2-propene-1-ol => trans-3-Chloroallyl aldehyde. trans-3-Chloro-2-propene-1-ol + NAD+ <=> trans-3-Chloroallyl aldehyde + NADH + H+ (R05233, EC 1.1.1.1). Catalysed by alcohol dehydrogenase: STER_0949.
* cis-3-Chloro-2-propene-1-ol => cis-3-Chloroallyl aldehyde. cis-3-Chloro-2-propene-1-ol + NAD+ <=> cis-3-Chloroallyl aldehyde + NADH + H+ (R05234, EC 1.1.1.1). Catalysed by alcohol dehydrogenase: STER_0949.
